Cardiolipin Biosynthesis CL(16:1(9Z)/18:1(9Z)/20:3(8Z,11Z,14Z)/20:5(5Z,8Z,11Z,14Z,17Z)) (SMP0084146, PW085164)

Organism: Caenorhabditis elegans
Category: Metabolic

Reactions and transport:
1. NADH + Dihydroxyacetone phosphate + Hydrogen Ion => NAD + Glycerol 3-phosphate; enzyme: Glycerol-3-phosphate dehydrogenase [NAD(+)], cytoplasmic (gpdh-2)
2. Palmitoleyl-CoA + Glycerol 3-phosphate => Coenzyme A + LPA(16:1(9Z)/0:0); enzyme: Probable glycerol-3-phosphate acyltransferase, mitochondrial (acl-6)
3. LPA(16:1(9Z)/0:0) + Oleoyl-CoA => Coenzyme A + PA(16:1(9Z)/18:1(9Z)); enzyme: Putative 1-acyl-sn-glycerol-3-phosphate acyltransferase acl-1 (acl-1)
4. Transport: PA(16:1(9Z)/18:1(9Z)) [Mitochondrial Outer Membrane] => PA(16:1(9Z)/18:1(9Z)) [Mitochondrial Inner Membrane]
5. PA(16:1(9Z)/18:1(9Z)) + Cytidine triphosphate => Pyrophosphate + CDP-DG(16:1(9Z)/18:1(9Z)); enzyme: Phosphatidate cytidylyltransferase (cdgs-1); EC 2.7.7.41
6. Glycerol 3-phosphate + CDP-DG(16:1(9Z)/18:1(9Z)) => Cytidine monophosphate + PGP(16:1(9Z)/18:1(9Z)); enzyme: CDP-diacylglycerol--glycerol-3-phosphate 3-phosphatidyltransferase (pgs-1); EC 2.7.8.5
7. Water + PGP(16:1(9Z)/18:1(9Z)) => PG(16:1(9Z)/18:1(9Z)) + Phosphate; enzyme: Uncharacterized protein (F13D11.3)
8. PG(16:1(9Z)/18:1(9Z)) + CDP-DG(20:3(8Z,11Z,14Z)/20:5(5Z,8Z,11Z,14Z,17Z)) => Cytidine monophosphate + CL(16:1(9Z)/18:1(9Z)/20:3(8Z,11Z,14Z)/20:5(5Z,8Z,11Z,14Z,17Z)); enzyme: Probable cardiolipin synthase (CMP-forming) (crls-1)

Linked pathways:
Glycolysis via Dihydroxyacetone phosphate

Proteins:
Probable glycerol-3-phosphate dehydrogenase 2 (gpdh-2, P34517); Probable cardiolipin synthase (CMP-forming) (crls-1, O01916); Uncharacterized protein (F13D11.3, Q19388); CDP-diacylglycerol--glycerol-3-phosphate 3-phosphatidyltransferase (pgs-1, Q9BL79); Phosphatidate cytidylyltransferase (cdgs-1, P53439); Putative 1-acyl-sn-glycerol-3-phosphate acyltransferase acl-1 (acl-1, Q93841); Probable glycerol-3-phosphate acyltransferase, mitochondrial (acl-6, Q22949)

Metabolites:
CDP-DG(16:1(9Z)/18:1(9Z)); CDP-DG(20:3(8Z,11Z,14Z)/20:5(5Z,8Z,11Z,14Z,17Z)); CL(16:1(9Z)/18:1(9Z)/20:3(8Z,11Z,14Z)/20:5(5Z,8Z,11Z,14Z,17Z)); Coenzyme A; Cytidine monophosphate; Cytidine triphosphate; Dihydroxyacetone phosphate; Glycerol 3-phosphate; Hydrogen Ion; LPA(16:1(9Z)/0:0); NAD; NADH; Oleoyl-CoA; PA(16:1(9Z)/18:1(9Z)); PG(16:1(9Z)/18:1(9Z)); PGP(16:1(9Z)/18:1(9Z)); Palmitoleyl-CoA; Phosphate; Pyrophosphate; Water

Summary:
Cardiolipin (CL) is an important component of the inner mitochondrial membrane where it constitutes about 20% of the total lipid composition. It is essential for the optimal function of numerous enzymes that are involved in mitochondrial energy metabolism (Wikipedia). Cardiolipin biosynthesis occurs mainly in the mitochondria, but there also exists an alternative synthesis route for CDP-diacylglycerol that takes place in the endoplasmic reticulum. This second route may supplement this pathway. All membrane-localized enzymes are coloured dark green in the image. First, dihydroxyacetone phosphate (or glycerone phosphate) from glycolysis is used by the cytosolic enzyme glycerol-3-phosphate dehydrogenase [NAD(+)] to synthesize sn-glycerol 3-phosphate. Second, the mitochondrial outer membrane enzyme glycerol-3-phosphate acyltransferase esterifies an acyl-group to the sn-1 position of sn-glycerol 3-phosphate to form 1-acyl-sn-glycerol 3-phosphate (lysophosphatidic acid or LPA). Third, the enzyme 1-acyl-sn-glycerol-3-phosphate acyltransferase converts LPA into phosphatidic acid (PA or 1,2-diacyl-sn-glycerol 3-phosphate) by esterifying an acyl-group to the sn-2 position of the glycerol backbone. PA is then transferred to the inner mitochondrial membrane to continue cardiolipin synthesis. Fourth, magnesium-dependent phosphatidate cytidylyltransferase catalyzes the conversion of PA into CDP-diacylglycerol. Fifth, CDP-diacylglycerol--glycerol-3-phosphate 3-phosphatidyltransferase synthesizes phosphatidylglycerophosphate (PGP). Sixth, phosphatidylglycerophosphatase and protein-tyrosine phosphatase dephosphorylates PGP to form phosphatidylglycerol (PG). Last, cardiolipin synthase catalyzes the synthesis of cardiolipin by transferring a phosphatidyl group from a second CDP-diacylglycerol to PG.